Amino sugar and nucleotide sugar metabolism in Heliomicrobium modesticaldum Ice1
Subsystem of KBase model GCF_000019165.1, a genome-scale metabolic model of Heliomicrobium modesticaldum Ice1. It holds 9 reactions and 12 genes.
The model file names no subsystems; reactions are grouped by the subsystem or pathway that their identifiers have in BiGG, VMH, KEGG or MetaCyc, so a group may be only a fragment of its pathway.

1. UDP-N-acetylmuramate:NADP+ oxidoreductase (rxn02285_c0), EC 1.1.1.158, 1.3.1.98
   NADP + UDP-MurNAc <-> NADPH + H+ + UDP-N-acetylglucosamine enolpyruvate  (cytosol)
   Genes: HM1_RS09285

2. Phosphoenolpyruvate:UDP-N-acetyl-D-glucosamine 1-carboxyvinyl-transferase (rxn00461_c0), EC 2.5.1.7
   UDP-N-acetylglucosamine + Phosphoenolpyruvate <-> Phosphate + UDP-N-acetylglucosamine enolpyruvate  (cytosol)
   Genes: HM1_RS03930 and HM1_RS04485 and HM1_RS09290

3. Acetyl-CoA:D-glucosamine-1-phosphate N-acetyltransferase (rxn03638_c0), EC 2.3.1.157
   Acetyl-CoA + D-Glucosamine1-phosphate -> CoA + H+ + N-Acetyl-D-glucosamine1-phosphate  (cytosol)
   Genes: HM1_RS05640

4. UTP:N-acetyl-alpha-D-glucosamine-1-phosphate uridylyltransferase (rxn00293_c0), EC 2.7.7.23
   UTP + N-Acetyl-D-glucosamine1-phosphate <-> PPi + UDP-N-acetylglucosamine  (cytosol)
   Genes: HM1_RS05640

5. UDP-N-acetyl-D-glucosamine 2-epimerase (rxn00292_c0), EC 3.2.1.183, 5.1.3.14
   H2O + UDP-N-acetylglucosamine -> UDP + N-Acetyl-D-mannosamine  (cytosol)
   Genes: HM1_RS03995

6. phosphoenolpyruvate:N-acetyl-D-mannosamine C-(1-carboxyvinyl)transferase (phosphate-hydrolysing, 2-carboxy-2-oxoethyl-forming) (rxn01316_c0), EC 2.5.1.56, 4.1.3.19
   H2O + Phosphoenolpyruvate + N-Acetyl-D-mannosamine -> Phosphate + Neu5Ac  (cytosol)
   Genes: HM1_RS14880

7. UDP-N-acetyl-D-glucosamine 4-epimerase (rxn00295_c0), EC 5.1.3.2, 5.1.3.7
   UDP-N-acetylglucosamine <-> UDP-N-acetyl-D-galactosamine  (cytosol)
   Genes: HM1_RS03755 and HM1_RS04175 and HM1_RS03285 and HM1_RS03565

8. UDP-N-acetyl-D-glucosamine 2-epimerase (rxn00297_c0), EC 5.1.3.14
   UDP-N-acetylglucosamine <-> UDP-N-acetyl-D-mannosamine  (cytosol)
   Genes: HM1_RS03995

9. D-Glucosamine 1-phosphate 1,6-phosphomutase (rxn01485_c0), EC 5.4.2.10
   D-Glucosamine1-phosphate <-> D-Glucosamine phosphate  (cytosol)
   Genes: HM1_RS06935